# Nitrogen cycle - Eubacterium limosum
KEGG pathway elim01310
Organism: Eubacterium limosum (Prokaryotes > Bacteria > Clostridia > Eubacterium)
Derived from the reference map by orthology, which does not show that the pathway is active here.
Class: Pathway map

[Reactions]
  Nitrogen => Ammonia. 16 ATP + Nitrogen + 8 Reduced ferredoxin + 8 H+ + 16 H2O <=> 16 Orthophosphate + 16 ADP + 8 Oxidized ferredoxin + 2 Ammonia + Hydrogen (R05185, EC 1.18.6.1). Catalysed by nitrogenase iron protein NifH: B2M23_15875.
